Metabolic pathways - Aliisedimentitalea scapharcae (part 7 of 9)
KEGG pathway asca01100
Organism: Aliisedimentitalea scapharcae (Prokaryotes > Bacteria > Alphaproteobacteria > Aliisedimentitalea)
Genes are placed on KEGG's reference pathway by orthology. The organism may not use every step.

Further reactions:
  alpha-D-Ribose 1-methylphosphonate 5-phosphate <=> alpha-D-Ribose 1,2-cyclic phosphate 5-phosphate. alpha-D-Ribose 1-methylphosphonate 5-phosphate + S-Adenosyl-L-methionine + Reduced acceptor <=> alpha-D-Ribose 1,2-cyclic phosphate 5-phosphate + Methane + L-Methionine + 5'-Deoxyadenosine + Acceptor (R10204, EC 4.7.1.1). Catalysed by alpha-D-ribose 1-methylphosphonate 5-phosphate C-P lyase: QEZ52_16525.
  alpha-D-Ribose 1,2-cyclic phosphate 5-phosphate <=> D-Ribose 1,5-bisphosphate. alpha-D-Ribose 1,2-cyclic phosphate 5-phosphate + H2O <=> D-Ribose 1,5-bisphosphate (R10205, EC 3.1.4.55). Catalysed by phosphoribosyl 1,2-cyclic phosphate phosphodiesterase: QEZ52_06670.
  D-Ribose 1,5-bisphosphate <=> 5-Phospho-alpha-D-ribose 1-diphosphate. D-Ribose 1,5-bisphosphate + ATP <=> 5-Phospho-alpha-D-ribose 1-diphosphate + ADP (R06836, EC 2.7.4.23). Catalysed by ribose 1,5-bisphosphokinase: phnN (QEZ52_16510).
  (S)-Lactate <=> Lactoyl-CoA. Lactoyl-CoA + Propanoate <=> (S)-Lactate + Propanoyl-CoA (R01449, EC 2.8.3.1). Catalysed by propionate CoA-transferase: QEZ52_10350.
  Pyruvate <=> (R)-Lactate. (R)-Lactate + 2 Ferricytochrome c <=> Pyruvate + 2 Ferrocytochrome c + 2 H+ (R00197, EC 1.1.2.4). Catalysed by D-lactate dehydrogenase (cytochrome): QEZ52_03865, QEZ52_15725.
  Pyruvate <=> Acetyl-CoA. Pyruvate + CoA + NAD+ <=> Acetyl-CoA + CO2 + NADH + H+ (R00209, EC 1.2.1.104). Catalysed by pyruvate dehydrogenase E1 component subunit alpha: pdhA (QEZ52_09605); pyruvate dehydrogenase E1 component subunit beta: QEZ52_09600; pyruvate dehydrogenase E1 component: QEZ52_04085, QEZ52_22945; dihydrolipoyl dehydrogenase: lpdA; pyruvate dehydrogenase E2 component (dihydrolipoyllysine-residue acetyltransferase): QEZ52_09595.
  Pyruvate <=> (R)-Lactate. (R)-Lactate + NAD+ <=> Pyruvate + NADH + H+ (R00704, EC 1.1.1.28). Catalysed by D-lactate dehydrogenase (quinone): dld (QEZ52_13055).
  Pyruvate <=> L-Cysteine. L-Cysteine + H2O <=> Hydrogen sulfide + Pyruvate + Ammonia (R00782, EC 4.4.1.1, 4.4.1.13). Catalysed by cystathionine gamma-lyase: QEZ52_07335; cysteine-S-conjugate beta-lyase: QEZ52_03305.
  L-Cystine <=> Thiocysteine. L-Cystine + H2O <=> Pyruvate + Ammonia + Thiocysteine (R02408, EC 4.4.1.1, 4.4.1.13). Catalysed by cystathionine gamma-lyase: QEZ52_07335; cysteine-S-conjugate beta-lyase: QEZ52_03305.
  L-Cysteate <=> 3-Sulfopyruvate. L-Cysteate + 2-Oxoglutarate <=> 3-Sulfopyruvate + L-Glutamate (R02433, EC 2.6.1.1). Catalysed by aspartate aminotransferase: QEZ52_15790, QEZ52_19740; aspartate aminotransferase: QEZ52_18135.
  Pyruvate <=> D-Alanine. D-Alanine + 2-Oxoglutarate <=> Pyruvate + D-Glutamate (R01148, EC 2.6.1.21). Catalysed by D-alanine transaminase: QEZ52_04670.
  D-Alanine <=> D-Alanyl-D-alanine. ATP + 2 D-Alanine <=> ADP + Orthophosphate + D-Alanyl-D-alanine (R01150, EC 6.3.2.4). Catalysed by D-alanine-D-alanine ligase: QEZ52_14930.
  Pyruvate <=> D-Alanine. D-Amino acid + Pyruvate <=> 2-Oxo acid + D-Alanine (R01344, EC 2.6.1.21). Catalysed by D-alanine transaminase: QEZ52_04670.
  Pyruvate <=> Mercaptopyruvate. Mercaptopyruvate + Thioredoxin <=> Hydrogen sulfide + Pyruvate + Thioredoxin disulfide (R03105, EC 2.8.1.2). Catalysed by thiosulfate/3-mercaptopyruvate sulfurtransferase: sseA (QEZ52_18140).
  L-Cysteine <=> D-Cysteine (R00903, EC 5.1.1.10). Catalysed by amino-acid racemase: QEZ52_03185; amino-acid racemase: QEZ52_21690.
  D-Cysteine <=> Pyruvate. D-Cysteine + H2O <=> Hydrogen sulfide + Ammonia + Pyruvate (R01874, EC 4.4.1.15). Catalysed by D-cysteine desulfhydrase: QEZ52_21145.
  3-Sulfinylpyruvate <=> 3-Sulfino-L-alanine. 3-Sulfino-L-alanine + 2-Oxoglutarate <=> 3-Sulfinylpyruvate + L-Glutamate (R02619, EC 2.6.1.1). Catalysed by aspartate aminotransferase: QEZ52_15790, QEZ52_19740; aspartate aminotransferase: QEZ52_18135.
  L-Cysteine + [Enzyme]-cysteine <=> [Enzyme]-S-sulfanylcysteine. [Enzyme]-cysteine + L-Cysteine <=> [Enzyme]-S-sulfanylcysteine + L-Alanine (R07460, EC 2.8.1.7). Catalysed by cysteine desulfurase: QEZ52_12720.
  Taurine <=> Sulfoacetaldehyde. Taurine + 2-Oxoglutarate <=> Sulfoacetaldehyde + L-Glutamate (R01684, EC 2.6.1.55). Catalysed by taurine---2-oxoglutarate transaminase: QEZ52_11035.
  Sulfoacetaldehyde <=> Acetyl phosphate. Sulfoacetaldehyde + Orthophosphate <=> Acetyl phosphate + Sulfite (R05651, EC 2.3.3.15). Catalysed by sulfoacetaldehyde acetyltransferase: QEZ52_16195, xsc (QEZ52_17905), xsc (QEZ52_22025).
  Taurine <=> Sulfoacetaldehyde. Taurine + H2O + 2 Ferricytochrome c <=> Sulfoacetaldehyde + Ammonia + 2 Ferrocytochrome c + 2 H+ (R01685, EC 1.4.2.-). Catalysed by taurine dehydrogenase small subunit: QEZ52_22035; taurine dehydrogenase large subunit: QEZ52_22030.
  Taurine <=> Sulfoacetaldehyde. Taurine + Pyruvate <=> Sulfoacetaldehyde + L-Alanine (R05652, EC 2.6.1.77). Catalysed by taurine-pyruvate aminotransferase: QEZ52_17885.
  Pyruvate <=> (R)-Lactate. (R)-Lactate + Quinone <=> Pyruvate + Hydroquinone (R11591, EC 1.1.5.12). Catalysed by D-lactate dehydrogenase (quinone): dld.
  Mercaptopyruvate <=> L-Cysteine. L-Cysteine + 2-Oxoglutarate <=> Mercaptopyruvate + Glutamate (R00896, EC 2.6.1.1). Catalysed by aspartate aminotransferase: QEZ52_15790, QEZ52_19740; aspartate aminotransferase: QEZ52_18135.
  Phosphoenolpyruvate <=> Pyruvate. Nucleoside triphosphate + Pyruvate <=> NDP + Phosphoenolpyruvate (R02320, EC 2.7.1.40). Catalysed by pyruvate kinase: pyk.
  Oxaloacetate <=> L-Aspartate. L-Aspartate + H2O + Oxygen <=> Oxaloacetate + Ammonia + Hydrogen peroxide (R00357, EC 1.4.3.16). Catalysed by L-aspartate oxidase: QEZ52_19710.
  Glycine + Glyoxylate <=> D-erythro-3-Hydroxyaspartate. D-erythro-3-Hydroxyaspartate <=> Glycine + Glyoxylate (R09718, EC 4.1.3.41). Catalysed by 3-hydroxy-D-aspartate aldolase: QEZ52_02975.
  D-erythro-3-Hydroxyaspartate <=> Iminoaspartate. D-erythro-3-Hydroxyaspartate <=> Iminoaspartate + H2O (R13464, EC 4.2.1.184). Catalysed by (3S)-3-hydroxy-D-aspartate dehydratase: QEZ52_02970.
  N,N-Dimethylglycine <=> Betaine. Betaine + Co(I) corrinoid protein <=> N,N-Dimethylglycine + Methyl-Co(III) corrinoid protein (R12787, EC 2.1.1.376). Catalysed by glycine betaine---corrinoid protein Co-methyltransferase: QEZ52_21285.
  Glyoxylate <=> Glycolate. Glycolate + NAD+ <=> Glyoxylate + NADH + H+ (R00717, EC 1.1.1.26). Catalysed by glyoxylate reductase: QEZ52_15740.
  2-Oxoglutarate <=> Succinyl-CoA. 2-Oxoglutarate + CoA + NAD+ <=> Succinyl-CoA + CO2 + NADH + H+ (R08549, EC 1.2.1.105). Catalysed by 2-oxoglutarate dehydrogenase E1 component: QEZ52_05190; dihydrolipoyl dehydrogenase: lpdA; 2-oxoglutarate dehydrogenase E2 component (dihydrolipoamide succinyltransferase): odhB.
  D-Glutamate <=> D-Glutamine. D-Glutamine + H2O <=> D-Glutamate + Ammonia (R01579, EC 3.5.1.2). Catalysed by phosphoribosylformylglycinamidine synthase subunit PurQ / glutaminase: purQ.
  L-Glutamine <=> D-Glutamine (R00579, EC 5.1.1.10). Catalysed by amino-acid racemase: QEZ52_03185; amino-acid racemase: QEZ52_21690.
  Long-chain acyl-[acyl-carrier protein] <=> 5'-Methylthioadenosine. Acyl-[acyl-carrier protein] + S-Adenosyl-L-methionine <=> Acyl-carrier protein + 5'-Methylthioadenosine + N-Acyl-L-homoserine lactone (R08940, EC 2.3.1.184). Catalysed by acyl homoserine lactone synthase: QEZ52_05355.
  Succinate semialdehyde <=> 2,4-Dihydroxyhept-2-enedioate. Succinate semialdehyde + Pyruvate <=> 2,4-Dihydroxyhept-2-enedioate (R01647, EC 4.1.2.52). Catalysed by 4-hydroxy-2-oxoheptanedioate aldolase: QEZ52_11170, QEZ52_19260.
  2-Hydroxy-6-oxoocta-2,4,7-trienoate <=> 3-Vinylcatechol. 3-Vinylcatechol + Oxygen <=> 2-Hydroxy-6-oxoocta-2,4,7-trienoate (R05404, EC 1.13.11.2). Catalysed by catechol 2,3-dioxygenase: QEZ52_03915.
  2-Methylpropanoyl-CoA <=> 2-Methylprop-2-enoyl-CoA. 2-Methylpropanoyl-CoA + Acceptor <=> 2-Methylprop-2-enoyl-CoA + Reduced acceptor (R02661, EC 1.3.8.7). Catalysed by acyl-CoA dehydrogenase: QEZ52_04490, QEZ52_05505, QEZ52_05685, QEZ52_06295, QEZ52_17395.
  2-Methylprop-2-enoyl-CoA <=> (S)-3-Hydroxyisobutyryl-CoA. 2-Methylprop-2-enoyl-CoA + H2O <=> (S)-3-Hydroxyisobutyryl-CoA (R04224, EC 4.2.1.17). Catalysed by 3-hydroxyacyl-CoA dehydrogenase / enoyl-CoA hydratase / 3-hydroxybutyryl-CoA epimerase: QEZ52_15440.
  (S)-3-Hydroxyisobutyrate <=> (S)-Methylmalonate semialdehyde. (S)-3-Hydroxyisobutyrate + NAD+ <=> (S)-Methylmalonate semialdehyde + NADH + H+ (R05066, EC 1.1.1.31). Catalysed by 3-hydroxyisobutyrate dehydrogenase: mmsB (QEZ52_09865), QEZ52_13335, QEZ52_21875.
  (S)-Methylmalonate semialdehyde <=> Propanoyl-CoA. (S)-Methylmalonate semialdehyde + CoA + NAD+ <=> Propanoyl-CoA + CO2 + NADH + H+ (R00935, EC 1.2.1.27). Catalysed by malonate-semialdehyde dehydrogenase (acetylating) / methylmalonate-semialdehyde dehydrogenase: QEZ52_09930.
  (S)-Methylmalonate semialdehyde <=> Methylmalonate. (S)-Methylmalonate semialdehyde + NAD+ + H2O <=> Methylmalonate + NADH + H+ (R03869, EC 1.2.1.3). Catalysed by aldehyde dehydrogenase (NAD+): QEZ52_02045, QEZ52_16215, QEZ52_19670, QEZ52_20495.
  2-Methylpropanoyl-CoA <=> [Dihydrolipoyllysine-residue (2-methylpropanoyl)transferase] S-(2-methylpropanoyl)dihydrolipoyllysine. 2-Methylpropanoyl-CoA + Enzyme N6-(dihydrolipoyl)lysine <=> CoA + [Dihydrolipoyllysine-residue (2-methylpropanoyl)transferase] S-(2-methylpropanoyl)dihydrolipoyllysine (R02662, EC 2.3.1.168). Catalysed by 2-oxoisovalerate dehydrogenase E2 component (dihydrolipoyl transacylase): QEZ52_15620.
  Phenylpyruvate <=> 2-Hydroxyphenylacetate. Phenylpyruvate + Oxygen <=> 2-Hydroxyphenylacetate + CO2 (R01372, EC 1.13.11.27). Catalysed by 4-hydroxyphenylpyruvate dioxygenase: hppD.
  D-Phenylalanine <=> Phenylpyruvate. D-Phenylalanine + 2-Oxoglutarate <=> Phenylpyruvate + D-Glutamate (R01582, EC 2.6.1.21). Catalysed by D-alanine transaminase: QEZ52_04670.
  2-Phenylacetamide <=> Phenylacetic acid. 2-Phenylacetamide + H2O <=> Phenylacetic acid + Ammonia (R02540, EC 3.5.1.4). Catalysed by amidase: QEZ52_03895, QEZ52_11720, QEZ52_13795, QEZ52_15540, QEZ52_17560, QEZ52_19700, QEZ52_21020.
  2,5-Dihydroxybenzoate <=> Maleylpyruvate. 2,5-Dihydroxybenzoate + Oxygen <=> Maleylpyruvate (R02656, EC 1.13.11.4). Catalysed by gentisate 1,2-dioxygenase: QEZ52_02820.
  3-Fumarylpyruvate <=> Fumarate + Pyruvate. 3-Fumarylpyruvate + H2O <=> Fumarate + Pyruvate (R01085, EC 3.7.1.20). Catalysed by fumarylpyruvate hydrolase: QEZ52_02815.
  L-Phenylalanine <=> 2-Phenylacetamide. L-Phenylalanine + Oxygen <=> 2-Phenylacetamide + CO2 (R00698, EC 1.11.1.21). Catalysed by catalase-peroxidase: katG (QEZ52_21385).
  L-Phenylalanine <=> Phenethylamine. L-Phenylalanine <=> Phenethylamine + CO2 (R00699, EC 4.1.1.28). Catalysed by aromatic-L-amino-acid/L-tryptophan decarboxylase: QEZ52_01075, QEZ52_15835, QEZ52_19245.
  4-Hydroxyphenylacetate <=> 3,4-Dihydroxyphenylacetate. 4-Hydroxyphenylacetate + Oxygen + NADH + H+ <=> 3,4-Dihydroxyphenylacetate + NAD+ + H2O (R02698, EC 1.14.14.9). Catalysed by 4-hydroxyphenylacetate 3-monooxygenase: QEZ52_01065, QEZ52_16965.
  Ferulate <=> Feruloyl-CoA. Ferulate + CoA + ATP <=> Feruloyl-CoA + Products of ATP breakdown (R05744, EC 6.2.1.34). Catalysed by trans-feruloyl-CoA synthase: QEZ52_02785.
  4-Coumaryl alcohol <=> p-Hydroxyphenyl lignin (R04007, EC 1.11.1.21). Catalysed by catalase-peroxidase: katG.
  Coniferyl alcohol <=> Guaiacyl lignin (R02596, EC 1.11.1.21). Catalysed by catalase-peroxidase: katG.
  Sinapyl alcohol <=> Syringyl lignin (R03919, EC 1.11.1.21). Catalysed by catalase-peroxidase: katG.
  Itaconate <=> Itaconyl-CoA. ATP + Itaconate + CoA <=> ADP + Orthophosphate + Itaconyl-CoA (R02404, EC 6.2.1.5). Catalysed by succinyl-CoA synthetase alpha subunit: sucD; succinyl-CoA synthetase beta subunit: sucC.
  GTP <=> GMP. GTP + H2O <=> GMP + Diphosphate (R00426, EC 3.6.1.9). Catalysed by nucleoside triphosphate diphosphatase: mazG.
  GTP <=> Guanosine 3'-diphosphate 5'-triphosphate. ATP + GTP <=> AMP + Guanosine 3'-diphosphate 5'-triphosphate (R00429, EC 2.7.6.5). Catalysed by GTP diphosphokinase / guanosine-3',5'-bis(diphosphate) 3'-diphosphatase: QEZ52_03400.
  Guanosine 3'-diphosphate 5'-triphosphate <=> Guanosine 3',5'-bis(diphosphate). Guanosine 3'-diphosphate 5'-triphosphate + H2O <=> Guanosine 3',5'-bis(diphosphate) + Orthophosphate (R03409, EC 3.6.1.11, 3.6.1.40). Catalysed by exopolyphosphatase / guanosine-5'-triphosphate,3'-diphosphate pyrophosphatase: QEZ52_12765, QEZ52_15940.
  Guanosine 3',5'-bis(diphosphate) <=> GDP. Guanosine 3',5'-bis(diphosphate) + H2O <=> GDP + Diphosphate (R00336, EC 3.1.7.2). Catalysed by GTP diphosphokinase / guanosine-3',5'-bis(diphosphate) 3'-diphosphatase: QEZ52_03400.
  GDP <=> GTP. GTP + Pyruvate <=> GDP + Phosphoenolpyruvate (R00430, EC 2.7.1.40). Catalysed by pyruvate kinase: pyk.
  GTP <=> 3',5'-Cyclic GMP. GTP <=> 3',5'-Cyclic GMP + Diphosphate (R00434, EC 4.6.1.1). Catalysed by adenylate cyclase: QEZ52_02085, QEZ52_02990, QEZ52_03090, QEZ52_06425, QEZ52_09755, QEZ52_13350, QEZ52_13460, QEZ52_13885.
  Guanine <=> GMP. GMP + Diphosphate <=> Guanine + 5-Phospho-alpha-D-ribose 1-diphosphate (R01229, EC 2.4.2.22, 2.4.2.8). Catalysed by hypoxanthine phosphoribosyltransferase: hpt (QEZ52_12515); xanthine phosphoribosyltransferase: gpt (QEZ52_10160).
  Xanthine <=> Xanthosine 5'-phosphate. Xanthosine 5'-phosphate + Diphosphate <=> Xanthine + 5-Phospho-alpha-D-ribose 1-diphosphate (R02142, EC 2.4.2.22, 2.4.2.8). Catalysed by hypoxanthine phosphoribosyltransferase: hpt; xanthine phosphoribosyltransferase: gpt.
  Xanthosine 5'-phosphate <=> Xanthosine. Xanthosine 5'-phosphate + H2O <=> Xanthosine + Orthophosphate (R02719, EC 3.1.3.5). Catalysed by 5'/3'-nucleotidase: surE; 5'-nucleotidase / UDP-sugar diphosphatase: QEZ52_15360.
  Xanthosine <=> Xanthine. Xanthosine + Orthophosphate <=> Xanthine + alpha-D-Ribose 1-phosphate (R02297, EC 2.4.2.1). Catalysed by purine-nucleoside phosphorylase: deoD.
  dGTP <=> dGMP. dGTP + H2O <=> dGMP + Diphosphate (R01855, EC 3.6.1.-). Catalysed by XTP/dITP diphosphohydrolase: rdgB (QEZ52_01345).
  dGTP <=> Deoxyguanosine. dGTP + H2O <=> Deoxyguanosine + Triphosphate (R01856, EC 3.1.5.1). Catalysed by dGTPase: QEZ52_10490.
  Deoxyguanosine <=> dGMP. dGMP + H2O <=> Deoxyguanosine + Orthophosphate (R01968, EC 3.1.3.5, 3.1.3.89). Catalysed by 5'/3'-nucleotidase: surE; 5'-nucleotidase: QEZ52_01150; 5'-nucleotidase / UDP-sugar diphosphatase: QEZ52_15360.
  Deoxyguanosine <=> Guanine. Deoxyguanosine + Orthophosphate <=> Guanine + 2-Deoxy-D-ribose 1-phosphate (R01969, EC 2.4.2.1). Catalysed by purine-nucleoside phosphorylase: deoD.
  Dihydrofolate <=> Folate. Dihydrofolate + NAD+ <=> Folate + NADH + H+ (R02235, EC 1.5.1.3). Catalysed by dihydrofolate reductase: QEZ52_15750.
  Folate <=> Tetrahydrofolate. Tetrahydrofolate + 2 NAD+ <=> Folate + 2 NADH + 2 H+ (R00937, EC 1.5.1.3). Catalysed by dihydrofolate reductase: QEZ52_15750.
  Folinic acid <=> 5,10-Methenyltetrahydrofolate. ATP + Folinic acid + H+ <=> ADP + Orthophosphate + 5,10-Methenyltetrahydrofolate (R02301, EC 6.3.3.2). Catalysed by 5-formyltetrahydrofolate cyclo-ligase: QEZ52_06900.
  Tetrahydrofolate <=> 10-Formyltetrahydrofolate. L-Methionyl-tRNA + 10-Formyltetrahydrofolate <=> Tetrahydrofolate + N-Formylmethionyl-tRNA (R03940, EC 2.1.2.9). Catalysed by methionyl-tRNA formyltransferase: fmt (QEZ52_03325).
  Tetrahydrofolate <=> 5,10-Methenyltetrahydrofolate. 5'-Phosphoribosylglycinamide + 5,10-Methenyltetrahydrofolate + H2O <=> 5'-Phosphoribosyl-N-formylglycinamide + Tetrahydrofolate (R04326, EC 2.1.2.2). Catalysed by phosphoribosylglycinamide formyltransferase 1: purN.
  Folate <=> Tetrahydrofolate. Tetrahydrofolate + 2 NADP+ <=> Folate + 2 NADPH + 2 H+ (R00940, EC 1.5.1.3). Catalysed by dihydrofolate reductase: QEZ52_15750.
  Dihydrofolate <=> Folate. Dihydrofolate + NADP+ <=> Folate + NADPH + H+ (R02236, EC 1.5.1.3). Catalysed by dihydrofolate reductase: QEZ52_15750.
  L-Methionine <=> Methanethiol. O-Acetyl-L-homoserine + Methanethiol <=> L-Methionine + Acetate (R00651, EC 2.5.1.49). Catalysed by O-acetylhomoserine (thiol)-lyase: QEZ52_13625.
  Methanethiol <=> Hydrogen sulfide. Methanethiol + Oxygen + H2O <=> Hydrogen sulfide + Formaldehyde + Hydrogen peroxide (R01851, EC 1.8.3.4). Catalysed by methanethiol oxidase: QEZ52_20520.
  Thiosulfate <=> Sulfite. Thiosulfate + Cyanide ion <=> Sulfite + Thiocyanate (R01931, EC 2.8.1.1). Catalysed by thiosulfate/3-mercaptopyruvate sulfurtransferase: sseA.
  AMP <=> Adenine. AMP + H2O <=> Adenine + D-Ribose 5-phosphate (R00182, EC 3.2.2.4). Catalysed by AMP nucleosidase: QEZ52_01770.
  Adenosine <=> Adenine. Adenosine + Orthophosphate <=> Adenine + alpha-D-Ribose 1-phosphate (R01561, EC 2.4.2.1). Catalysed by purine-nucleoside phosphorylase: deoD; purine-nucleoside/S-methyl-5'-thioadenosine phosphorylase / adenosine deaminase: pgeF.
  AMP <=> Adenine. AMP + Diphosphate <=> Adenine + 5-Phospho-alpha-D-ribose 1-diphosphate (R00190, EC 2.4.2.7). Catalysed by adenine phosphoribosyltransferase: QEZ52_06135.
  ATP <=> AMP. ATP + H2O <=> AMP + Diphosphate (R00087, EC 3.6.1.9). Catalysed by nucleoside triphosphate diphosphatase: mazG.
  ATP <=> 3',5'-Cyclic AMP. ATP <=> 3',5'-Cyclic AMP + Diphosphate (R00089, EC 4.6.1.1). Catalysed by adenylate cyclase: QEZ52_02085, QEZ52_02990, QEZ52_03090, QEZ52_06425, QEZ52_09755, QEZ52_13350, QEZ52_13460, QEZ52_13885.
  3',5'-Cyclic AMP <=> AMP. 3',5'-Cyclic AMP + H2O <=> AMP (R00191, EC 3.1.4.53). Catalysed by 3',5'-cyclic-AMP phosphodiesterase: QEZ52_04195, QEZ52_13815.
  dATP <=> dADP. dATP + Pyruvate <=> dADP + Phosphoenolpyruvate (R01138, EC 2.7.1.40). Catalysed by pyruvate kinase: pyk.
  dADP <=> dAMP. ATP + dAMP <=> ADP + dADP (R01547, EC 2.7.4.3). Catalysed by adenylate kinase: QEZ52_02160, QEZ52_08850.
  dAMP <=> Deoxyadenosine. dAMP + H2O <=> Deoxyadenosine + Orthophosphate (R02088, EC 3.1.3.5, 3.1.3.89). Catalysed by 5'/3'-nucleotidase: surE; 5'-nucleotidase: QEZ52_01150; 5'-nucleotidase / UDP-sugar diphosphatase: QEZ52_15360.
  Deoxyadenosine <=> Adenine. Deoxyadenosine + Orthophosphate <=> Adenine + 2-Deoxy-D-ribose 1-phosphate (R02557, EC 2.4.2.1). Catalysed by purine-nucleoside phosphorylase: deoD.
  Sulfite <=> Sulfate. Sulfite + Quinone + H2O <=> Sulfate + Hydroquinone (R11487, EC 1.8.5.6). Catalysed by sulfite dehydrogenase (quinone) subunit SoeA: QEZ52_17915; sulfite dehydrogenase (quinone) subunit SoeB: QEZ52_17920; sulfite dehydrogenase (quinone) subunit SoeC: QEZ52_17925.
  Dimethyl sulfide <=> Dimethyl sulfoxide. Dimethyl sulfide + Menaquinone + H2O <=> Dimethyl sulfoxide + Menaquinol (R09501, EC 1.8.5.3). Catalysed by anaerobic dimethyl sulfoxide reductase subunit A: QEZ52_23145.
  L-Methionine <=> Methanethiol. L-Methionine + H2O <=> Methanethiol + Ammonia + 2-Oxobutanoate (R00654, EC 4.4.1.11). Catalysed by methionine-gamma-lyase: QEZ52_04075.
  L-Methionine <=> L-Methionine S-oxide. L-Methionine + Thioredoxin disulfide + H2O <=> L-Methionine S-oxide + Thioredoxin (R02025, EC 1.8.4.14). Catalysed by L-methionine (R)-S-oxide reductase: QEZ52_19815.
  Cob(I)yrinate a,c diamide <=> Adenosyl cobyrinate a,c diamide. Cob(I)yrinate a,c diamide + ATP <=> Adenosyl cobyrinate a,c diamide + Triphosphate (R05220, EC 2.5.1.17). Catalysed by cob(I)alamin adenosyltransferase: QEZ52_03540; cob(I)alamin adenosyltransferase: cobO.
  1-(5'-Phosphoribosyl)-5-amino-4-imidazolecarboxamide <=> 5-Amino-4-imidazolecarboxyamide. 1-(5'-Phosphoribosyl)-5-amino-4-imidazolecarboxamide + Diphosphate <=> 5-Amino-4-imidazolecarboxyamide + 5-Phospho-alpha-D-ribose 1-diphosphate (R04378, EC 2.4.2.7). Catalysed by adenine phosphoribosyltransferase: QEZ52_06135.
  Hypoxanthine <=> Adenine. Adenine + H2O <=> Hypoxanthine + Ammonia (R01244, EC 3.5.4.2). Catalysed by adenine deaminase: ade (QEZ52_01765).
  Hypoxanthine <=> Deoxyinosine. Deoxyinosine + Orthophosphate <=> Hypoxanthine + 2-Deoxy-D-ribose 1-phosphate (R02748, EC 2.4.2.1). Catalysed by purine-nucleoside phosphorylase: deoD.
  IMP <=> Hypoxanthine. IMP + Diphosphate <=> Hypoxanthine + 5-Phospho-alpha-D-ribose 1-diphosphate (R01132, EC 2.4.2.8). Catalysed by hypoxanthine phosphoribosyltransferase: hpt.
  Dimethylallyl diphosphate <=> tRNA containing 6-isopentenyladenosine. Dimethylallyl diphosphate + tRNA adenine <=> Diphosphate + tRNA containing 6-isopentenyladenosine (R01122, EC 2.5.1.75). Catalysed by tRNA dimethylallyltransferase: miaA (QEZ52_11285).
  3-Methyl-2-oxobutanoic acid <=> [Dihydrolipoyllysine-residue (2-methylpropanoyl)transferase] S-(2-methylpropanoyl)dihydrolipoyllysine. 3-Methyl-2-oxobutanoic acid + Enzyme N6-(lipoyl)lysine <=> [Dihydrolipoyllysine-residue (2-methylpropanoyl)transferase] S-(2-methylpropanoyl)dihydrolipoyllysine + CO2 (R01701, EC 1.2.4.4). Catalysed by 2-oxoisovalerate dehydrogenase E1 component subunit alpha: QEZ52_15630; 2-oxoisovalerate dehydrogenase E1 component subunit beta: QEZ52_15625; 2-oxoisovalerate dehydrogenase E1 component: QEZ52_19745.
  2-Oxobutanoate <=> 2-(alpha-Hydroxypropyl)thiamine diphosphate. 2-Oxobutanoate + Thiamin diphosphate <=> 2-(alpha-Hydroxypropyl)thiamine diphosphate + CO2 (R10996, EC 1.2.4.4). Catalysed by 2-oxoisovalerate dehydrogenase E1 component subunit alpha: QEZ52_15630; 2-oxoisovalerate dehydrogenase E1 component subunit beta: QEZ52_15625; 2-oxoisovalerate dehydrogenase E1 component: QEZ52_19745.
  2-(alpha-Hydroxypropyl)thiamine diphosphate <=> Enzyme N6-(S-propyldihydrolipoyl)lysine. 2-(alpha-Hydroxypropyl)thiamine diphosphate + Enzyme N6-(lipoyl)lysine <=> Enzyme N6-(S-propyldihydrolipoyl)lysine + Thiamin diphosphate (R10997, EC 1.2.4.4). Catalysed by 2-oxoisovalerate dehydrogenase E1 component subunit alpha: QEZ52_15630; 2-oxoisovalerate dehydrogenase E1 component subunit beta: QEZ52_15625; 2-oxoisovalerate dehydrogenase E1 component: QEZ52_19745.
  (S)-3-Methyl-2-oxopentanoic acid <=> [Dihydrolipoyllysine-residue (2-methylpropanoyl)transferase] S-(2-methylbutanoyl)dihydrolipoyllysine. (S)-3-Methyl-2-oxopentanoic acid + Enzyme N6-(lipoyl)lysine <=> [Dihydrolipoyllysine-residue (2-methylpropanoyl)transferase] S-(2-methylbutanoyl)dihydrolipoyllysine + CO2 (R04225, EC 1.2.4.4). Catalysed by 2-oxoisovalerate dehydrogenase E1 component subunit alpha: QEZ52_15630; 2-oxoisovalerate dehydrogenase E1 component subunit beta: QEZ52_15625; 2-oxoisovalerate dehydrogenase E1 component: QEZ52_19745.
  (S)-2-Methylbutanoyl-CoA <=> [Dihydrolipoyllysine-residue (2-methylpropanoyl)transferase] S-(2-methylbutanoyl)dihydrolipoyllysine. (S)-2-Methylbutanoyl-CoA + Enzyme N6-(dihydrolipoyl)lysine <=> CoA + [Dihydrolipoyllysine-residue (2-methylpropanoyl)transferase] S-(2-methylbutanoyl)dihydrolipoyllysine (R03174, EC 2.3.1.168). Catalysed by 2-oxoisovalerate dehydrogenase E2 component (dihydrolipoyl transacylase): QEZ52_15620.
  alpha-D-Glucose <=> D-Fructose (R00878, EC 5.3.1.5). Catalysed by xylose isomerase: xylA (QEZ52_16655).
  D-Fructose <=> D-Fructose 6-phosphate. ATP + D-Fructose <=> ADP + D-Fructose 6-phosphate (R00760, EC 2.7.1.4). Catalysed by fructokinase: QEZ52_07415.
  D-Fructose 1-phosphate <=> Glycerone phosphate. D-Fructose 1-phosphate <=> Glycerone phosphate + D-Glyceraldehyde (R02568, EC 4.1.2.13). Catalysed by fructose-bisphosphate aldolase, class I: QEZ52_13555.
  D-Mannose <=> D-Mannose 6-phosphate. Protein N(pi)-phospho-L-histidine + D-Mannose <=> Protein histidine + D-Mannose 6-phosphate (R02630, EC 2.7.1.191). Catalysed by mannose PTS system EIIA component: QEZ52_03505.
  beta-D-Glucose <=> beta-D-Glucose 6-phosphate. ATP + beta-D-Glucose <=> ADP + beta-D-Glucose 6-phosphate (R01600, EC 2.7.1.2). Catalysed by glucokinase: QEZ52_09695.
  CTP <=> CMP. CTP + H2O <=> CMP + Diphosphate (R00515, EC 3.6.1.9, 3.6.1.-). Catalysed by nucleoside triphosphate diphosphatase: mazG; nucleoside triphosphate pyrophosphatase: QEZ52_01295, QEZ52_16860.
  CMP <=> Cytidine. CMP + H2O <=> Cytidine + Orthophosphate (R00511, EC 3.1.3.5). Catalysed by 5'/3'-nucleotidase: surE; 5'-nucleotidase / UDP-sugar diphosphatase: QEZ52_15360.
  Cytidine <=> Uridine. Cytidine + H2O <=> Uridine + Ammonia (R01878, EC 3.5.4.5). Catalysed by cytidine deaminase: QEZ52_15495.
  Uracil <=> Pseudouridine 5'-phosphate. Uracil + D-Ribose 5-phosphate <=> Pseudouridine 5'-phosphate + H2O (R01055, EC 4.2.1.70). Catalysed by pseudouridylate synthase: QEZ52_12330.
  CDP <=> CMP. ATP + CMP <=> ADP + CDP (R00512, EC 2.7.4.25). Catalysed by CMP/dCMP kinase: QEZ52_03800.
  dCTP <=> dUTP. dCTP + H2O <=> dUTP + Ammonia (R02325, EC 3.5.4.13). Catalysed by dCTP deaminase: QEZ52_10530.
  dUDP <=> dUMP. ATP + dUMP <=> ADP + dUDP (R02098, EC 2.7.4.9). Catalysed by dTMP kinase: tmk.
  D-Lysine <=> 6-Amino-2-oxohexanoate. D-Lysine + 2-Oxo acid <=> 6-Amino-2-oxohexanoate + D-Amino acid (R02851, EC 2.6.1.21). Catalysed by D-alanine transaminase: QEZ52_04670.
  L-Serine <=> D-Serine (R00589, EC 5.1.1.10). Catalysed by amino-acid racemase: QEZ52_03185; amino-acid racemase: QEZ52_21690.
  D-Serine <=> Pyruvate. D-Serine <=> Pyruvate + Ammonia (R00221, EC 4.3.1.18). Catalysed by D-serine dehydratase: QEZ52_21565.
  L-Serine <=> Dehydroalanine. L-Serine <=> Dehydroalanine + H2O (R00590, EC 4.3.1.17). Catalysed by L-serine dehydratase: QEZ52_18590.
  L-Serine <=> 5,10-Methylenetetrahydromethanopterin. L-Serine + 5,6,7,8-Tetrahydromethanopterin <=> 5,10-Methylenetetrahydromethanopterin + Glycine + H2O (R09099, EC 2.1.2.1). Catalysed by glycine hydroxymethyltransferase: glyA.
  D-Glycerate <=> 2-Hydroxy-3-oxopropanoate. D-Glycerate + NAD+ <=> 2-Hydroxy-3-oxopropanoate + NADH + H+ (R01745, EC 1.1.1.60). Catalysed by 2-hydroxy-3-oxopropionate reductase: QEZ52_22250.
  D-Glycerate <=> 2-Hydroxy-3-oxopropanoate. D-Glycerate + NADP+ <=> 2-Hydroxy-3-oxopropanoate + NADPH + H+ (R01747, EC 1.1.1.60). Catalysed by 2-hydroxy-3-oxopropionate reductase: QEZ52_22250.
  N-Acetyl-D-glucosamine <=> N-Acetyl-alpha-D-glucosamine 1-phosphate. N-Acetyl-D-glucosamine + ATP <=> N-Acetyl-alpha-D-glucosamine 1-phosphate + ADP (R08968, EC 2.7.1.162, 2.7.1.-). Catalysed by N-acetylmuramate 1-kinase: QEZ52_01185, QEZ52_06440.
  Chitobiose <=> N-Acetyl-D-glucosamine. Chitobiose + H2O <=> 2 N-Acetyl-D-glucosamine (R00022, EC 3.2.1.52). Catalysed by beta-N-acetylhexosaminidase: nagZ (QEZ52_10510).
  Uroporphyrinogen I <=> Coproporphyrinogen I. Uroporphyrinogen I <=> Coproporphyrinogen I + 4 CO2 (R04972, EC 4.1.1.37). Catalysed by uroporphyrinogen decarboxylase: hemE.
  Heme <=> Heme O. Heme + H2O + trans,trans-Farnesyl diphosphate <=> Heme O + Diphosphate (R07411, EC 2.5.1.141). Catalysed by heme o synthase: cyoE (QEZ52_06090).
  Heme O <=> Heme A. Heme O + H2O + 2 Acceptor <=> Heme A + 2 Reduced acceptor (R07412, EC 1.17.99.9). Catalysed by heme a synthase: QEZ52_12300.
  Hydroxyproline <=> L-1-Pyrroline-3-hydroxy-5-carboxylate. Hydroxyproline + NAD+ <=> L-1-Pyrroline-3-hydroxy-5-carboxylate + NADH + H+ (R03291, EC 1.5.1.2). Catalysed by pyrroline-5-carboxylate reductase: proC, QEZ52_16935.
  Hydroxyproline <=> L-1-Pyrroline-3-hydroxy-5-carboxylate. Hydroxyproline + NADP+ <=> L-1-Pyrroline-3-hydroxy-5-carboxylate + NADPH + H+ (R03293, EC 1.5.1.2). Catalysed by pyrroline-5-carboxylate reductase: proC, QEZ52_16935.
  L-Proline <=> D-Proline (R01255, EC 5.1.1.4). Catalysed by proline racemase: QEZ52_13220.
  alpha-D-Ribose 1-phosphate <=> D-Ribose 5-phosphate (R01057, EC 5.4.2.2, 5.4.2.7). Catalysed by phosphopentomutase: QEZ52_15485; phosphomannomutase / phosphoglucomutase: QEZ52_08545.
  UMP <=> UTP. UTP + H2O <=> UMP + Diphosphate (R00662, EC 3.6.1.9, 3.6.1.-). Catalysed by nucleoside triphosphate diphosphatase: mazG; nucleoside triphosphate pyrophosphatase: QEZ52_01295, QEZ52_16860.
  UMP <=> Uridine. UMP + H2O <=> Uridine + Orthophosphate (R00963, EC 3.1.3.5). Catalysed by 5'/3'-nucleotidase: surE; 5'-nucleotidase / UDP-sugar diphosphatase: QEZ52_15360.
  UMP <=> Uracil. UMP + Diphosphate <=> Uracil + 5-Phospho-alpha-D-ribose 1-diphosphate (R00966, EC 2.4.2.9). Catalysed by uracil phosphoribosyltransferase: upp (QEZ52_15480).
  Thiamin diphosphate <=> Thiamin monophosphate. Thiamin diphosphate + H2O <=> Thiamin monophosphate + Orthophosphate (R00615, EC 3.6.1.-). Catalysed by ribosome biogenesis GTPase / thiamine phosphate phosphatase: rsgA.
  Thiamin diphosphate <=> Thiamin triphosphate. Thiamin diphosphate + ADP <=> Thiamin triphosphate + AMP (R11319, EC 2.7.4.3). Catalysed by adenylate kinase: QEZ52_02160, QEZ52_08850.
  Inositol 1-phosphate <=> myo-Inositol. Inositol 1-phosphate + H2O <=> myo-Inositol + Orthophosphate (R01185, EC 3.1.3.25). Catalysed by myo-inositol-1(or 4)-monophosphatase: QEZ52_13510, QEZ52_19980.
  Menaquinone <=> Menaquinol. Menaquinone + H+ + NADH <=> Menaquinol + NAD+ (R02964, EC 1.6.5.2). Catalysed by NAD(P)H dehydrogenase (quinone): QEZ52_03250.
  4-Hydroxybenzoate <=> 3,4-Dihydroxybenzoate. 4-Hydroxybenzoate + Oxygen + NADPH + H+ <=> 3,4-Dihydroxybenzoate + NADP+ + H2O (R01298, EC 1.14.13.2). Catalysed by p-hydroxybenzoate 3-monooxygenase: pobA (QEZ52_20865).
  2-Polyprenyl-6-methoxyphenol <=> 2-Polyprenyl-6-methoxy-1,4-benzoquinone. 2-Polyprenyl-6-methoxyphenol + Oxygen <=> 2-Polyprenyl-6-methoxy-1,4-benzoquinone + H2O (R08773, EC 1.14.13.-). Catalysed by 2-octaprenyl-6-methoxyphenol hydroxylase: QEZ52_07760, QEZ52_19870.
